One subsystem of AGORA2 Escherichia coli MP021552 7, a genome-scale metabolic model of Escherichia coli MP021552 7, version 2.01: 16 reactions and 19 genes.

- D-ribulose 5-phosphate(2-) → 3,4-dihydroxy-2-butanone 4-phosphate + Formate + H+ in the cytosol. 3,4-Dihydroxy-2-butanone-4-phosphate synthase (EC 4.1.99.12), encoded by 1116132.3.4006_6.peg. MetaNetX MNXR26412.
- 4-(1-D-Ribitylamino)-5-aminouracil + 3,4-dihydroxy-2-butanone 4-phosphate → 6,7-Dimethyl-8-(1-D-ribityl)lumazine + 2 H2O + phosphate in the cytosol. riboflavin synthase (EC 2.5.1.9), encoded by 1116132.3.1060_8.peg. MetaNetX MNXR82301.
- 2 6,7-Dimethyl-8-(1-D-ribityl)lumazine → 4-(1-D-Ribitylamino)-5-aminouracil + Riboflavin in the cytosol. riboflavin synthase (EC 2.5.1.9), encoded by 1116132.3.2558_10.peg. MetaNetX MNXR84099.
- CTP + Riboflavin ⇌ CDP + FMN + H+ in the cytosol. CTP:riboflavin 5-phosphotransferase, encoded by WP_001502923.1.
- FMN + H2O → phosphate + Riboflavin in the cytosol. Acid Phosphatase (FMN) (EC 3.1.3.2), encoded by WP_000114234.1. MetaNetX MNXR68280.
- ATP + Riboflavin → ADP + FMN + H+ in the cytosol. Riboflavin Kinase (EC 2.7.1.26), encoded by 1116132.3.625_19_17.peg. KEGG R00549; MetaNetX MNXR103429.
- ATP + FMN + H+ → FAD + Diphosphate in the cytosol. FMN Adenylyltransferase (EC 2.7.7.2), encoded by 1116132.3.625_19_17.peg. Rhea 17240; KEGG R00161; MetaNetX MNXR95501.
- FMN + H+ + NADH → Reduced FMN + NAD+ in the cytosol. FMN reductase (EC 1.5.1.29), encoded by WP_001028095.1 or ECMP0215527_RS08595. MetaNetX MNXR69003.
- 2,5-Diamino-6-(ribosylamino)-4-(3H)-pyrimidinone 5-phosphate + H2O + H+ → 5-Amino-6-(5-phosphoribosylamino)uracil + Ammonium in the cytosol. diaminohydroxyphosphoribosylaminopryrimidine deaminase (25drapp) (EC 3.5.4.26), encoded by 1116132.3.1059_2_5.peg.
- 5-Amino-6-(5-phosphoribosylamino)uracil + H+ + NADPH → 5-Amino-6-(5-phosphoribitylamino)uracil + NADP+ in the cytosol. 5-amino-6-(5-phosphoribosylamino)uracil reductase (EC 1.1.1.193), encoded by 1116132.3.1059_2_5.peg. MetaNetX MNXR745.
- 5-Amino-6-(5-phosphoribitylamino)uracil + H2O → 4-(1-D-Ribitylamino)-5-aminouracil + phosphate in the cytosol. pyrimidine phosphatase (EC 3.1.3.-), encoded by WP_001299673.1. MetaNetX MNXR4352.
- 4 Fe2+ + 4 H+ + O2 → 4 Fe3+ + 2 H2O in the cytosol. Ferroxidase (EC 1.16.3.1), encoded by ECMP0215527_RS07875. MetaNetX MNXR2250.
- GTP + 3 H2O → 2,5-Diamino-6-hydroxy-4-(5-phosphoribosylamino)-pyrimidine + Formate + 2 H+ + Diphosphate in the cytosol. GTP cyclohydrolase II (EC 3.5.4.25), encoded by 1116132.3.2180.peg. MetaNetX MNXR2835.
- 2,5-Diamino-6-hydroxy-4-(5-phosphoribosylamino)-pyrimidine + H2O + H+ → 5-Amino-6-(5-phosphoribosylamino)uracil + Ammonium in the cytosol. diaminohydroxyphosphoribosylaminopyrimidine deaminase (EC 3.5.4.26), encoded by (ECMP0215527_RS05390 and ECMP0215527_RS05390) or (ECMP0215527_RS19370 or WP_001299798.1). MetaNetX MNXR82287.
- ATP + GTP → AMP + Guanosine 3-diphosphate 5-triphosphate + H+ in the cytosol. GTP diphosphokinase (EC 2.7.6.5), encoded by ECMP0215527_RS18750 or ECMP0215527_RS23880. MetaNetX MNXR69192.
- H2O + NMN → phosphate + N-Ribosylnicotinamide in the cytosol. 5-Nucleotidase (dTMP) (EC 3.1.3.35, 3.1.3.5, 3.1.3.89), encoded by ECMP0215527_RS05725 or ECMP0215527_RS09770. MetaNetX MNXR15016.

Genes: WP_000114234.1, 1116132.3.1059_2_5.peg, 1116132.3.4006_6.peg, ECMP0215527_RS05390, ECMP0215527_RS19370, WP_001299798.1, ECMP0215527_RS07875, 1116132.3.625_19_17.peg, WP_001028095.1, ECMP0215527_RS08595, 1116132.3.2180.peg, ECMP0215527_RS18750, ECMP0215527_RS23880, ECMP0215527_RS05725, ECMP0215527_RS09770, WP_001299673.1, WP_001502923.1, 1116132.3.1060_8.peg, 1116132.3.2558_10.peg

Subsystem: Vitamin B2 metabolism